Sulfur metabolism in Saccharomyces cerevisiae S288C
Subsystem of Model Exported from COBRA Toolbox (hongzhonglu/yeast_GEM_multi_omics_analysis), a genome-scale metabolic model of Saccharomyces cerevisiae S288C. It holds 12 reactions and 11 genes.

reaction | equation | compartment | EC | gene rule | PMID
r_4326: thiosulfate:cyanide sulfurtranserase | hydrogen cyanide + thiosulfate <-> 2 H+ + sulphite + thiocyanate | cytoplasm | - | TUM1 [YOR251C] or RDL1 [YOR285W] or RDL2 [YOR286W] | -
r_4354: hypotaurine:NAD+ oxidoreductase | H2O + NAD + hypotaurine -> H+ + NADH + taurine | cytoplasm | - | - | -
r_4432: FMNH2-dependent alkanesulfonate monooxygenase | FMNH2 + oxygen + 2-hydroxyethane-1-sulfonate -> FMN + glycolaldehyde + 2 H+ + H2O + sulphite | cytoplasm | - | - | -
r_1027: sulfite reductase (NADPH2) | 4 H+ + 3 NADPH + sulphite -> 3 H2O + hydrogen sulfide + 3 NADP(+) | cytoplasm | - | MET10 [YFR030W] and MET5 [YJR137C] | -
r_4481: Hydrogen sulfide oxidation | hydrogen sulfide + 2 oxygen -> H+ + sulphate | cytoplasm | - | - | -
r_1026: sulfate adenylyltransferase (ADP) | ADP + H+ + sulphate -> 5'-adenylyl sulfate + phosphate | cytoplasm | - | APA1 [YCL050C] | -
r_0154: adenylyl-sulfate kinase | 5'-adenylyl sulfate + ATP -> 3'-phospho-5'-adenylyl sulfate + ADP + H+ | cytoplasm | - | MET14 [YKL001C] | -
r_0883: phosphoadenylyl-sulfate reductase (thioredoxin) | 3'-phospho-5'-adenylyl sulfate + TRX1 -> adenosine 3',5'-bismonophosphate + H+ + sulphite + TRX1 disulphide | cytoplasm | - | (TRX2 [YGR209C] and MET16 [YPR167C]) or (TRX1 [YLR043C] and MET16 [YPR167C]) | -
r_0032: 3',5'-bisphosphate nucleotidase | adenosine 3',5'-bismonophosphate + H2O -> AMP + phosphate | cytoplasm | - | MET22 [YOL064C] | -
r_4703: 3-mercaptopyruvate sulfurtransferase | TRX1 + 3-mercaptopyruvate <-> hydrogen sulfide + pyruvate + TRX1 disulphide | cytoplasm | - | TUM1 [YOR251C] | -
r_4707: trithionate thiosulfohydrolase | H2O + trithionate <-> sulphate + thiosulfate | cytoplasm | - | - | -
r_4702: L-cysteine:2-oxoglutarate aminotransferase | 2-oxoglutarate + L-cysteine <-> L-glutamate + 3-mercaptopyruvate | cytoplasm | - | - | -

Genes: MET22, MET14, TRX2, MET16, TRX1, APA1, MET10, MET5, TUM1, RDL1, RDL2